De Novo Triacylglycerol Biosynthesis TG(20:0/a-15:0/i-22:0) (SMP0102002, PW103042)

Organism: Mus musculus
Category: Metabolic

Summary:
A triglyceride (TG, triacylglycerol, TAG, or triacylglyceride) is an ester derived from glycerol and three fatty acids. Triglycerides are the main constituents of body fat in humans and other animals, as well as vegetable fat. They are also present in the blood to enable the bidirectional transference of adipose fat and blood glucose from the liver, and are a major component of human skin oils (Wikipedia). De novo biosynthesis of triglycerides is also known as the phosphatidic acid pathway, and it is mainly associated with the liver and adipose tissue. All membrane-localized enzymes are coloured dark green in the image. First, dihydroxyacetone phosphate (or glycerone phosphate) from glycolysis is used by the cytosolic enzyme glycerol-3-phosphate dehydrogenase [NAD(+)] to synthesize sn-glycerol 3-phosphate. Second, the mitochondrial outer membrane enzyme glycerol-3-phosphate acyltransferase esterifies an acyl-group to the sn-1 position of sn-glycerol 3-phosphate to form 1-acyl-sn-glycerol 3-phosphate (lysophosphatidic acid or LPA). The next three steps are localized to the endoplasmic reticulum membrane. The enzyme 1-acyl-sn-glycerol-3-phosphate acyltransferase converts LPA into phosphatidic acid (1,2-diacyl-sn-glycerol 3-phosphate) by esterifying an acyl-group to the sn-2 position of the glycerol backbone. Next, magnesium-dependent phosphatidate phosphatase catalyzes the conversion of phosphatidic acid into diacylglycerol. Last, the enzyme diacylglycerol O-acyltransferase synthesizes triacylglycerol from diacylglycerol and a fatty acyl-CoA.

Steps:
1. NADH + Dihydroxyacetone phosphate + Hydrogen Ion => NAD + Glycerol 3-phosphate; enzyme: Glycerol-3-phosphate dehydrogenase [NAD(+)], cytoplasmic (Gpd1)
2. Eicosanoyl-CoA + Glycerol 3-phosphate => Coenzyme A + LPA(20:0/0:0); enzyme: Glycerol-3-phosphate acyltransferase 1, mitochondrial (Gpam)
3. Transport: LPA(20:0/0:0) [Mitochondrial Outer Membrane] => LPA(20:0/0:0) [Endoplasmic Reticulum Membrane]
4. LPA(20:0/0:0) + Anteisopentadecanoyl-CoA => Coenzyme A + PA(20:0/a-15:0); enzyme: 1-acyl-sn-glycerol-3-phosphate acyltransferase beta (Agpat2)
5. PA(20:0/a-15:0) + Water => Phosphate + DG(20:0/a-15:0/0:0); enzyme: Phosphatidate phosphatase LPIN1 (Lpin1)
6. Isodocosanoyl-CoA + DG(20:0/a-15:0/0:0) => TG(20:0/a-15:0/i-22:0) + Coenzyme A; enzyme: Diacylglycerol O-acyltransferase 1 (Dgat1)

Linked pathways:
Glycolysis via Dihydroxyacetone phosphate

Proteins:
Diacylglycerol O-acyltransferase 1 (Dgat1, Q9Z2A7); Glycerol-3-phosphate acyltransferase 1, mitochondrial (Gpam, Q61586); Phosphatidate phosphatase LPIN1 (Lpin1, Q91ZP3); 1-acyl-sn-glycerol-3-phosphate acyltransferase beta (Agpat2, Q8K3K7); Glycerol-3-phosphate dehydrogenase [NAD(+)], cytoplasmic (Gpd1, P13707)

Metabolites:
Anteisopentadecanoyl-CoA; Coenzyme A; DG(20:0/a-15:0/0:0); Dihydroxyacetone phosphate; Eicosanoyl-CoA; Glycerol 3-phosphate; Hydrogen Ion; Isodocosanoyl-CoA; LPA(20:0/0:0); NAD; NADH; PA(20:0/a-15:0); Phosphate; TG(20:0/a-15:0/i-22:0); Water